A KEGG organism pathway
Organism: Streptococcus equi subsp. zooepidemicus CY (Prokaryotes > Bacteria > Bacilli > Streptococcus)
The steps and any description are KEGG's general ones. This genome's genes are matched to them by orthology.

[Reaction sequence 1]
1) Ascorbate => L-Ascorbate 6-phosphate. Protein N(pi)-phospho-L-histidine + Ascorbate <=> Protein histidine + L-Ascorbate 6-phosphate (R07671, EC 2.7.1.194). Catalysed by ascorbate PTS system EIIA or EIIAB component: Q426_08410, Q426_08655; ascorbate PTS system EIIB component: Q426_08415, Q426_08650; ascorbate PTS system EIIC component: Q426_08420, Q426_08645.
2) L-Ascorbate 6-phosphate => 3-Dehydro-L-gulonate 6-phosphate. L-Ascorbate 6-phosphate + H2O <=> 3-Dehydro-L-gulonate 6-phosphate (R07677, EC 3.1.1.-). Catalysed by L-ascorbate 6-phosphate lactonase: Q426_08385.
3) 3-Dehydro-L-gulonate 6-phosphate => L-Xylulose 5-phosphate. 3-Dehydro-L-gulonate 6-phosphate + H+ <=> L-Xylulose 5-phosphate + CO2 (R07125, EC 4.1.1.85). Catalysed by 3-dehydro-L-gulonate-6-phosphate decarboxylase: ulaD (Q426_08405).
4) L-Xylulose 5-phosphate => L-Ribulose 5-phosphate. L-Ribulose 5-phosphate <=> L-Xylulose 5-phosphate (R03244, EC 5.1.3.22). Catalysed by L-ribulose-5-phosphate 3-epimerase: Q426_08400.
5) L-Ribulose 5-phosphate <=> D-Xylulose 5-phosphate (R05850, EC 5.1.3.4). Catalysed by L-ribulose-5-phosphate 4-epimerase: sgaE (Q426_08395).

[Further reactions]
UDP-glucose => UDP-glucuronate. UDP-glucose + H2O + 2 NAD+ <=> UDP-glucuronate + 2 NADH + 2 H+ (R00286, EC 1.1.1.22). Catalysed by UDPglucose 6-dehydrogenase: Q426_08275.
beta-D-Glucuronoside => D-Glucuronate. H2O + beta-D-Glucuronoside <=> D-Glucuronate + Alcohol (R01478, EC 3.2.1.31). Catalysed by beta-glucuronidase: Q426_05875.

Name of this pathway: Ascorbate and aldarate metabolism - Streptococcus equi subsp. zooepidemicus CY
KEGG pathway sequ00053
Class: Metabolism > Carbohydrate metabolism

[Modules complete in this genome]
Ascorbate degradation, ascorbate => D-xylulose-5P (M00550)
